Valine, leucine and isoleucine biosynthesis in Burkholderia cepacia
Subsystem of 292.416 (emmamglass/ProbioticsAndWomensHealth), a genome-scale metabolic model of Burkholderia cepacia. It holds 18 reactions and 23 genes.
The model file names no subsystems; reactions are grouped by the subsystem or pathway that their identifiers have in BiGG, VMH, KEGG or MetaCyc, so a group may be only a fragment of its pathway.
The model names genes by KEGG entries, such as bcep:APZ15_22040. These are probably homologs, not this organism's own genes.

reaction | equation | compartment | EC | gene rule | PMID
rxn27818_c: Dihydroxy-Acid Dehydratase | 2,3-Dihydroxy-3-methylvalerate → 3MOP + H2O | cytosol | 4.2.1.9 | bcep:APZ15_22040 or bcep:APZ15_18375 or bcep:APZ15_00145 | -
rxn01573_c: L-Isoleucine:NAD+ oxidoreductase(deaminating) | L-Isoleucine + H2O + NAD ⇌ 3MOP + NADH + NH3 + H+ | cytosol | 1.4.1.9 | ase:ACPL_4325 | -
rxn30334_c: (S)-2-acetolactate pyruvate-lyase (carboxylating) | 2 Pyruvate + H+ → CO2 + (2S)-2-hydroxy-2-methyl-3-oxobutanoate | cytosol | 2.2.1.6, 4.1.3.18 | bur:Bcep18194_A5591 or bcep:APZ15_20345 or rub:GBA63_11955 or bcep:APZ15_20905 or bcep:APZ15_16660 or bcep:APZ15_29500 or bcep:APZ15_04625 | -
rxn35351_c: (R)-2,3-Dihydroxy-3-methylbutanoate:NADP+ oxidoreductase (isomerizing) | NADPH + H+ + (2S)-2-hydroxy-2-methyl-3-oxobutanoate ⇌ NADP + (2R)-2,3-dihydroxy-3-methylbutanoate | cytosol | 1.1.1.86 | bcep:APZ15_16650 | -
rxn35527_c: (R)-2,3-Dihydroxy-3-methylbutanoate hydro-lyase | (2R)-2,3-dihydroxy-3-methylbutanoate → 3-Methyl-2-oxobutanoate + H2O | cytosol | 4.2.1.9 | bcep:APZ15_22040 or bcep:APZ15_18375 or bcep:APZ15_00145 | -
rxn29946_c: Valine--Pyruvate Aminotransferase | Pyruvate + L-Valine ⇌ L-Alanine + 3-Methyl-2-oxobutanoate | cytosol | 2.6.1.66 | lhk:LHK_02491 or bcep:APZ15_14230 | -
rxn30151_c: 2-Isopropylmalate Synthase | H2O + Acetyl-CoA + 3-Methyl-2-oxobutanoate → 2-Isopropylmalate + CoA + H+ | cytosol | 2.3.3.13, 4.1.3.12 | bcep:APZ15_25970 or bcep:APZ15_01930 or bcep:APZ15_16635 or rgn:RGna_03835 | -
rxn27543_c: Isopropylmalate Isomerase | 2-Isopropylmalate ⇌ 2-Isopropylmaleate + H2O | cytosol | 4.2.1.33 | bcep:APZ15_19515 or cnc:CNE_1c15700 or bcep:APZ15_19505 | -
rxn33015_c: Isopropylmalate Isomerase | 3-Isopropylmalate ⇌ H2O + 2-Isopropylmaleate | cytosol | 4.2.1.33 | bcep:APZ15_19515 or cnc:CNE_1c15700 or bcep:APZ15_19505 | -
rxn32500_c: (S)-2-Acetolactate methylmutase | (2S)-2-hydroxy-2-methyl-3-oxobutanoate ⇌ 2-Oxo-3-hydroxyisovalerate | cytosol | 1.1.1.86, 5.4.99.3 | bcep:APZ15_16650 | -
rxn31783_c: (R)-2,3-Dihydroxy-3-methylbutanoate:NADP+ oxidoreductase | NADP + 2,3-Dihydroxy-isovalerate ⇌ NADPH + H+ + 2-Oxo-3-hydroxyisovalerate | cytosol | 1.1.1.86 | bcep:APZ15_16650 | -
rxn37956_c: (2R,3S)-3-isopropylmalate:NAD+ oxidoreductase | 3-Isopropylmalate + NAD ⇌ 2-isopropyl-3-oxosuccinate + NADH + H+ | cytosol | 1.1.1.85 | pcaf:DSC91_004215 or bcep:APZ15_19500 | -
rxn32196_c: (R)-2-Methylmalate Hydro-Lyase | D-Citramalate ⇌ H2O + Citraconate | cytosol | 4.2.1.35 | bcep:APZ15_19515 or cnc:CNE_1c15700 or bcep:APZ15_19505 | -
rxn33387_c: 2-methylmaleate hydratase | Citraconate + H2O ⇌ D-erythro-3-Methylmalate | cytosol | - | bcep:APZ15_19515 or cnc:CNE_1c15700 or bcep:APZ15_19505 | -
rxn32091_c: (2R,3S)-3-methylmalate:NAD+ oxidoreductase | D-erythro-3-Methylmalate + NAD → NADH + CO2 + 2-Oxobutyrate | cytosol | 1.1.1.85 | pcaf:DSC91_004215 or bcep:APZ15_19500 | -
rxn27667_c: Acetolactate Synthase | Pyruvate + H+ + 2-Oxobutyrate ⇌ CO2 + 2-Aceto-2-hydroxybutanoate | cytosol | 2.2.1.6 | bur:Bcep18194_A5591 or bcep:APZ15_20345 or rub:GBA63_11955 or bcep:APZ15_20905 or bcep:APZ15_16660 or bcep:APZ15_29500 or bcep:APZ15_04625 | -
rxn32798_c: (S)-2-Aceto-2-hydroxybutanoate:NADP+ oxidoreductase (isomerizing) | 2-Aceto-2-hydroxybutanoate ⇌ (R)-3-Hydroxy-3-methyl-2-oxopentanoate | cytosol | 1.1.1.86, 5.4.99.3 | bcep:APZ15_16650 | -
rxn31982_c: (R)-2,3-Dihydroxy-3-methylpentanoate:NADP+ oxidoreductase | NADP + 2,3-Dihydroxy-3-methylvalerate ⇌ NADPH + H+ + (R)-3-Hydroxy-3-methyl-2-oxopentanoate | cytosol | 1.1.1.86 | bcep:APZ15_16650 | -